Pathway: Terpenoid backbone biosynthesis - Sphingobium sp. JS3065
KEGG pathway spjs00900
Organism: Sphingobium sp. JS3065 (Prokaryotes > Bacteria > Alphaproteobacteria > Sphingobium)
Genes are placed on KEGG's reference pathway by orthology. The organism may not use every step.
Only part of this genome's gene assignments is listed here.
Class: Metabolism > Metabolism of terpenoids and polyketides

C5 isoprenoid biosynthesis, non-mevalonate pathway (module M00096, partly present)
1. D-Glyceraldehyde 3-phosphate + Pyruvate <=> 1-Deoxy-D-xylulose 5-phosphate. Pyruvate + D-Glyceraldehyde 3-phosphate <=> 1-Deoxy-D-xylulose 5-phosphate + CO2 (R05636, EC 2.2.1.7). Catalysed by 1-deoxy-D-xylulose-5-phosphate synthase: dxs (NUH86_03440).
2. 1-Deoxy-D-xylulose 5-phosphate => 2-C-Methyl-D-erythritol 4-phosphate. Reaction R05688.
3. 2-C-Methyl-D-erythritol 4-phosphate => 4-(Cytidine 5'-diphospho)-2-C-methyl-D-erythritol. 2-C-Methyl-D-erythritol 4-phosphate + CTP <=> 4-(Cytidine 5'-diphospho)-2-C-methyl-D-erythritol + Diphosphate (R05633, EC 2.7.7.60). Catalysed by 2-C-methyl-D-erythritol 4-phosphate cytidylyltransferase / 2-C-methyl-D-erythritol 2,4-cyclodiphosphate synthase: NUH86_06160.
4. 4-(Cytidine 5'-diphospho)-2-C-methyl-D-erythritol => 2-Phospho-4-(cytidine 5'-diphospho)-2-C-methyl-D-erythritol. Reaction R05634.
5. 2-Phospho-4-(cytidine 5'-diphospho)-2-C-methyl-D-erythritol => 2-C-Methyl-D-erythritol 2,4-cyclodiphosphate. 2-Phospho-4-(cytidine 5'-diphospho)-2-C-methyl-D-erythritol <=> 2-C-Methyl-D-erythritol 2,4-cyclodiphosphate + CMP (R05637, EC 4.6.1.12). Catalysed by 2-C-methyl-D-erythritol 4-phosphate cytidylyltransferase / 2-C-methyl-D-erythritol 2,4-cyclodiphosphate synthase: NUH86_06160.
6. 2-C-Methyl-D-erythritol 2,4-cyclodiphosphate => 1-Hydroxy-2-methyl-2-butenyl 4-diphosphate. 2-C-Methyl-D-erythritol 2,4-cyclodiphosphate + 2 Reduced ferredoxin <=> 1-Hydroxy-2-methyl-2-butenyl 4-diphosphate + H2O + 2 Oxidized ferredoxin (R08689, EC 1.17.7.1). Catalysed by (E)-4-hydroxy-3-methylbut-2-enyl-diphosphate synthase: ispG (NUH86_13835). Alternatively: 1-Hydroxy-2-methyl-2-butenyl 4-diphosphate + H2O + Oxidized flavodoxin <=> 2-C-Methyl-D-erythritol 2,4-cyclodiphosphate + Reduced flavodoxin (R10859, EC 1.17.7.3). Catalysed by (E)-4-hydroxy-3-methylbut-2-enyl-diphosphate synthase: ispG.
7. 1-Hydroxy-2-methyl-2-butenyl 4-diphosphate => Isopentenyl diphosphate. 1-Hydroxy-2-methyl-2-butenyl 4-diphosphate + 2 Reduced ferredoxin + 2 H+ <=> Isopentenyl diphosphate + 2 Oxidized ferredoxin + H2O (R05884, EC 1.17.7.4). Catalysed by 4-hydroxy-3-methylbut-2-en-1-yl diphosphate reductase: ispH (NUH86_10510).
8. Isopentenyl diphosphate <=> Dimethylallyl diphosphate. Reaction R01123.

Further reactions
- Acetyl-CoA <=> Acetoacetyl-CoA. 2 Acetyl-CoA <=> CoA + Acetoacetyl-CoA (R00238, EC 2.3.1.9). Catalysed by acetyl-CoA C-acetyltransferase: bktB (NUH86_04755), NUH86_05915.
- 1-Hydroxy-2-methyl-2-butenyl 4-diphosphate => Dimethylallyl diphosphate. Dimethylallyl diphosphate + 2 Oxidized ferredoxin + H2O <=> 1-Hydroxy-2-methyl-2-butenyl 4-diphosphate + 2 Reduced ferredoxin + 2 H+ (R08210, EC 1.17.7.4). Catalysed by 4-hydroxy-3-methylbut-2-en-1-yl diphosphate reductase: ispH.
